Coprococcus_catus_GD/7_SEED_model (LuisSoares/MMinte): Streptomycin biosynthesis
Organism: Pseudocoprococcus catus GD/7
6 reactions and 14 genes.
The model file names no subsystems; reactions are grouped by the subsystem or pathway that their identifiers have in BiGG, VMH, KEGG or MetaCyc, so a group may be only a fragment of its pathway.

1. dTTP:alpha-D-glucose-1-phosphate thymidylyltransferase (rxn01675_c0), EC 2.7.7.24
   Glucose-1-phosphate + TTP ⇌ PPi + dTDPglucose  (cytosol_0)
   Genes: fig|717962.3.peg.213 or RefSeq.717962.3.FP929038.CDS.422846.423742.fwd

2. dTDPglucose 4,6-hydro-lyase (rxn01997_c0), EC 4.2.1.46
   dTDPglucose → H2O + dTDP-4-oxo-6-deoxy-D-glucose  (cytosol_0)
   Genes: RefSeq.717962.3.FP929038.CDS.423787.424806.fwd or fig|717962.3.peg.214 or fig|717962.3.peg.556

3. dTDP-4-dehydro-6-deoxy-D-glucose 3,5-epimerase (rxn02000_c0), EC 5.1.3.13
   dTDP-4-oxo-6-deoxy-D-glucose ⇌ dTDP-4-oxo-L-rhamnose  (cytosol_0)
   Genes: RefSeq.717962.3.FP929038.CDS.425764.426363.fwd or fig|717962.3.peg.216

4. dTDP-6-deoxy-L-mannose:NADP+ 4-oxidoreductase (rxn02003_c0), EC 1.1.1.133
   NADP + dTDP-rhamnose ⇌ NADPH + H+ + dTDP-4-oxo-L-rhamnose  (cytosol_0)
   Genes: (fig|717962.3.peg.2640 or fig|717962.3.peg.215 or RefSeq.717962.3.FP929038.CDS.2786646.2787494.fwd or RefSeq.717962.3.FP929038.CDS.424828.425742.fwd) or (fig|717962.3.peg.2640 or fig|717962.3.peg.215 or RefSeq.717962.3.FP929038.CDS.2786646.2787494.fwd or RefSeq.717962.3.FP929038.CDS.424828.425742.fwd)

5. 1D myo Inositol 3 phosphate phosphohydrolase (rxn00883_c0), EC 3.1.3.25
   H2O + Inositol 3-phosphate → Phosphate + L-Inositol  (cytosol_0)
   Genes: fig|717962.3.peg.476

6. ATP:D-glucose 6-phosphotransferase (rxn00216_c0), EC 2.7.1.1, 2.7.1.2
   ATP + D-Glucose ⇌ ADP + H+ + D-glucose-6-phosphate  (cytosol_0)
   Genes: RefSeq.717962.3.FP929038.CDS.198733.199680.fwd or fig|717962.3.peg.1871